blankName (saracardoso/Metabolic_Models): Beta oxidation of phytanic acid (peroxisomal)
Organism: Homo sapiens
21 reactions and 24 genes.

1. MAR03480, EC 6.2.1.24
   AMP + phytanoyl-CoA + PPi → ATP + CoA + phytanic acid  (cytosol)
   Genes: SLC27A2
   Evidence: PMID 11356164, 11356164 Closed in the default model.

2. MAR03482, EC 6.2.1.24
   AMP + phytanoyl-CoA + PPi → ATP + CoA + phytanic acid  (peroxisome)
   Genes: SLC27A2
   Evidence: PMID 11356164, 11356164, 10198260 Closed in the default model.

3. MAR03484, EC 1.14.11.18
   AKG + O2 + phytanoyl-CoA → 2-hydroxyphytanoyl-CoA + CO2 + succinate  (peroxisome)
   Genes: PHYH
   Evidence: PMID 8954107, 8954107, 16186124, 11555634

4. MAR03486, EC 4.1.-.-
   2-hydroxyphytanoyl-CoA → 2(S)-pristanal + formyl-CoA  (peroxisome)
   Genes: HACL1 or KRTAP11-1
   Evidence: PMID 10468558, 10468558, 9166898 Closed in the default model.

5. MAR03488, EC 1.14.11.18
   2(S)-pristanal + H2O + NAD+ → (2R,6S,10S)-pristanate + 2 H+ + NADH  (peroxisome)
   Genes: PHYH
   Evidence: PMID 9662422, 9662422, 11356164, 11356164

6. MAR03489, EC 6.2.1.3
   (2R,6S,10S)-pristanate + ATP + CoA ⇌ (2S)-pristanoyl-CoA + AMP + PPi  (peroxisome)
   Genes: ACSL4 or ACSBG1 or ACOT2 or ACSL3 or ACSBG2 or SLC27A2 or ACSL1 or ACSL6 or ACOT4 or ACSL5 or MEIKIN
   Evidence: PMID 11356164, 11356164

7. MAR03498, EC 1.3.3.6
   (2S)-pristanoyl-CoA + O2 → H2O2 + trans-2,3-dehydropristanoyl-CoA  (peroxisome)
   Genes: ACOX3 or ACOX1
   Evidence: PMID 11356164, 9271077, 11356164, 8387517, 8943006, 15599942

8. MAR03501, EC 4.2.1.17
   H2O + trans-2,3-dehydropristanoyl-CoA → 3-hydroxypristanoyl-CoA  (peroxisome)
   Genes: HADHA and EHHADH and ECI1 and ECI2
   Evidence: PMID 11060359, 16385454, 8902629, 9089413

9. MAR03503, EC 1.1.1.35, 1.1.1.211
   3-hydroxypristanoyl-CoA + NAD+ → 3-ketopristanoyl-CoA + H+ + NADH  (peroxisome)
   Genes: ACAA1 and EHHADH and HSD17B4
   Evidence: PMID 11060359, 16385454, 8902629, 9089413

10. MAR03505, EC 2.3.1.154
   3-ketopristanoyl-CoA + CoA → 4,8,12-trimethyltridecanoyl-CoA + propanoyl-CoA  (peroxisome)
   Genes: ACAA1 and MYO5B
   Evidence: PMID 10706581, 16685654

11. MAR03506, EC 1.3.3.6
   4,8,12-trimethyltridecanoyl-CoA + O2 → (4R,8R,12R)-trimethyl-(2E)-tridecenoyl-CoA + H2O2  (peroxisome)
   Genes: ACOX3 or ACOX1
   Evidence: PMID 11356164, 9271077, 11356164, 9271077, 9469587

12. MAR03508, EC 4.2.1.17
   (4R,8R,12R)-trimethyl-(2E)-tridecenoyl-CoA + H2O → 3(R)-hydroxy-(4R,8R,12R)-trimethyl-tridecanoyl-CoA  (peroxisome)
   Genes: HADHA and EHHADH and ECI1 and ECI2
   Evidence: PMID 11060359, 11060359

13. MAR03509, EC 1.1.1.35, 1.1.1.211
   3(R)-hydroxy-(4R,8R,12R)-trimethyl-tridecanoyl-CoA + NAD+ → 3-oxo-(4R,8R,12R)-trimethyl-tridecanoyl-CoA + H+ + NADH  (peroxisome)
   Genes: ACAA1 and EHHADH and HSD17B4
   Evidence: PMID 11060359, 11060359

14. MAR03510, EC 2.3.1.16
   3-oxo-(4R,8R,12R)-trimethyl-tridecanoyl-CoA + CoA → (2R,6R,10R)-trimethyl-hendecanoyl-CoA + acetyl-CoA  (peroxisome)
   Genes: ACAA1 and MYO5B
   Evidence: PMID 11060359, 11060359

15. MAR03511, EC 5.1.99.4
   (2R,6R,10R)-trimethyl-hendecanoyl-CoA → (2S,6R,10R)-trimethyl-hendecanoyl-CoA  (peroxisome)
   Genes: AMACR
   Evidence: PMID 11060359, 11060359

16. MAR03512, EC 1.3.3.6
   (2S,6R,10R)-trimethyl-hendecanoyl-CoA + O2 → (2S,6R,10R)-trimethyl-(2E)-hendecenoyl-CoA + H2O2  (peroxisome)
   Genes: ACOX3 or ACOX1
   Evidence: PMID 11356164, 9271077, 11356164, 9271077

17. MAR03513, EC 4.2.1.17
   (2S,6R,10R)-trimethyl-(2E)-hendecenoyl-CoA + H2O → 3(R)-hydroxy-(2S,6R,10)-trimethyl-hendecanoyl-CoA  (peroxisome)
   Genes: HADHA and EHHADH and ECI1 and ECI2
   Evidence: PMID 11060359, 11060359

18. MAR03514, EC 1.1.1.35, 1.1.1.211
   3(R)-hydroxy-(2S,6R,10)-trimethyl-hendecanoyl-CoA + NAD+ → 3-oxo-(2S,6R,10R)-trimethyl-hendecanoyl-CoA + H+ + NADH  (peroxisome)
   Genes: ACAA1 and EHHADH and HSD17B4
   Evidence: PMID 11060359, 11060359

19. MAR03515, EC 2.3.1.154
   3-oxo-(2S,6R,10R)-trimethyl-hendecanoyl-CoA + CoA → 4(R),8-dimethyl-nonanoyl-CoA + propanoyl-CoA  (peroxisome)
   Genes: ACAA1 and MYO5B
   Evidence: PMID 11060359, 11060359

20. MAR03491, EC 5.1.99.4
   (2R)-pristanoyl-CoA → (2S)-pristanoyl-CoA  (peroxisome)
   Genes: AMACR
   Evidence: PMID 11060344, 11060359, 7649182 Closed in the default model.

21. MAR03493, EC 6.2.1.-
   (2R)-pristanoyl-CoA + AMP + PPi → ATP + CoA + pristanic acid  (peroxisome)
   Genes: SLC27A2
   Evidence: PMID 11356164, 11356164, 10198260 Closed in the default model.